One subsystem of AGORA2 Vagococcus fluvialis bH819, a genome-scale metabolic model of Vagococcus fluvialis bH819, version 2.01: 20 reactions and 13 genes.

reaction | equation | compartment | EC | gene rule | PMID
dihydroneopterin aldolase | Dihydroneopterin => 2-Amino-4-hydroxy-6-hydroxymethyl-7,8-dihydropteridine + glycolaldehyde | cytosol | 4.1.2.25 | FM121_RS11035 | -
dihydropteroate synthase | 2-Amino-4-hydroxy-6-hydroxymethyl-7,8-dihydropteridine + 4-Aminobenzoate => Dihydropteroate + H2O | cytosol | 2.5.1.15 | FM121_RS11055 | -
dihydrofolate synthase | ATP + Dihydropteroate + L-glutamate => ADP + 7,8-Dihydrofolate + H+ + phosphate | cytosol | 6.3.2.12 | FM121_RS04315 and FM121_RS04315 | -
dihydrofolate reductase | 7,8-Dihydrofolate + NADP+ <=> Folate + NADPH | cytosol | 1.5.1.3 | FM121_RS02935 or FM121_RS06425 | -
Dihydrofolate Reductase | 7,8-Dihydrofolate + H+ + NADPH <=> NADP+ + 5,6,7,8-Tetrahydrofolate | cytosol | 1.5.1.3 | FM121_RS06425 or FM121_RS02935 | -
TetrahydrofolateL-glutamate gamma-ligase (ADP-forming) | ATP + L-glutamate + 5,6,7,8-Tetrahydrofolate => ADP + H+ + phosphate + Tetrahydrofolyl-[Glu](2) | cytosol | 6.3.2.17 | FM121_RS04315 and FM121_RS04315 | -
Formate-Tetrahydrofolate Ligase | ATP + Formate + 5,6,7,8-Tetrahydrofolate => 10-Formyltetrahydrofolate + ADP + phosphate | cytosol | 6.3.2.17 | FM121_RS01140 | -
Folylpolyglutamate Synthetase (10Fthf) | 10-Formyltetrahydrofolate + ATP + 4 L-glutamate => 10-formyltetrahydrofolate-[Glu](5) + ADP + 3 H2O + H+ + phosphate | cytosol | 6.3.2.17 | FM121_RS04315 and FM121_RS04315 | -
Methenyltetrahydrofolate Cyclohydrolase | H2O + 5,10-Methenyltetrahydrofolate <=> 10-Formyltetrahydrofolate + H+ | cytosol | 3.5.4.9 | FM121_RS01140 or ((FM121_RS04760 or FM121_RS07600) and (FM121_RS07600 or FM121_RS04760)) | -
Glutamate formiminotransferase (EC 2.1.2.5) @ Glutamate formyltransferase | 5-Formiminotetrahydrofolate + L-glutamate <=> N-Formimidoyl-L-glutamate + H+ + 5,6,7,8-Tetrahydrofolate | cytosol | 2.1.2.5 | FM121_RS01150 | -
2-amino-4-hydroxy-6-hydroxymethyldihydropteridine diphosphokinase | 2-Amino-4-hydroxy-6-hydroxymethyl-7,8-dihydropteridine + ATP => 2-Amino-4-hydroxy-6-hydroxymethyl-7,8-dihydropteridine diphosphate + AMP + H+ | cytosol | 2.7.6.3 | FM121_RS11040 | -
dihydropteroate synthase | 2-Amino-4-hydroxy-6-hydroxymethyl-7,8-dihydropteridine diphosphate + 4-Aminobenzoate => Dihydropteroate + Diphosphate | cytosol | 2.5.1.15 | FM121_RS11055 | -
Formiminotetrahydrofolate Cyclodeaminase (Ec 4.3.1.4) | 5-Formiminotetrahydrofolate + 2 H+ <=> 5,10-Methenyltetrahydrofolate + Ammonium | cytosol | 3.2.1.18 | FM121_RS01145 | -
Methylenetetrahydrofolate Dehydrogenase (NADP) | 5,10-Methylenetetrahydrofolate + NADP+ <=> 5,10-Methenyltetrahydrofolate + NADPH | cytosol | 1.5.1.5 | (FM121_RS07600 or FM121_RS04760) and (FM121_RS07600 or FM121_RS04760) | -
5-Formethyltetrahydrofolate Cyclo-Ligase | 5-formyltetrahydrofolate(2-) + ATP => ADP + 5,10-Methenyltetrahydrofolate + phosphate | cytosol | 6.3.3.2 | FM121_RS11440 | -
GTP 7, 8-8, 9-Dihydrolase | GTP + H2O => Formamidopyrimidine nucleoside triphosphate | cytosol | 3.5.4.16 | FM121_RS11045 | -
Formamidopyrimidine Nucleoside Triphosphate 7, 8-8, 9-Dihydrolase | Formamidopyrimidine nucleoside triphosphate + H2O => 2,5-Diaminopyrimidine nucleoside triphosphate + Formate + H+ | cytosol | 3.5.4.16 | FM121_RS11045 | -
GTP 7, 8-8, 9-Dihydrolase | 2,5-Diaminopyrimidine nucleoside triphosphate => 2,5-Diamino-6-(5-triphosphoryl-3,4-trihydroxy-2-oxopentyl)- amino-4-oxopyrimidine | cytosol | 3.5.4.16 | FM121_RS11045 | -
2-Amino-4-Hydroxy-6- (Erythro-1, 2, 3-Trihydroxypropyl) Dihydropteridine Triphosphate 7, 8-8, 9-Dihydrolase | 7,8-dihydroneopterin 3-triphosphate(4-) + H2O => 2,5-Diamino-6-(5-triphosphoryl-3,4-trihydroxy-2-oxopentyl)- amino-4-oxopyrimidine | cytosol | 3.5.4.16 | FM121_RS11045 | -
5-Methyltetrahydrofolate:NAD+ Oxidoreductase / Ec:1.5.1.20 | 5-Methyltetrahydrofolate + NAD+ <=> 2 H+ + 5,10-Methylenetetrahydrofolate + NADH | cytosol | 1.5.1.20 | - | -

Genes: FM121_RS02935, FM121_RS06425, FM121_RS04315, FM121_RS11035, FM121_RS11055, FM121_RS01145, FM121_RS11440, FM121_RS01140, FM121_RS01150, FM121_RS11040, FM121_RS04760, FM121_RS07600, FM121_RS11045

Subsystem: Folate metabolism